Pseudomonas_mandelii (AuReMe/HoloInteract): glycolysis V (Pyrococcus)
Organism: Pseudomonas mandelii
7 reactions and 11 genes.

reaction | equation | compartment | EC | gene rule | PMID
phosphopyruvate hydratase | 2-phospho-D-glycerate ⇌ phosphoenolpyruvate + H2O | cytosol | - | K3369_RS06945 | -
pyruvate kinase | H+ + phosphoenolpyruvate + ADP → pyruvate + ATP | cytosol | - | (K3369_RS22980) or (K3369_RS24750) | -
phosphoenolpyruvate synthase | H2O + pyruvate + ATP ⇌ 2 H+ + phosphate + phosphoenolpyruvate + AMP | cytosol | - | (K3369_RS21845) or (K3369_RS16290) | -
2,3-bisphosphoglycerate-independent phosphoglycerate mutase | 2-phospho-D-glycerate ⇌ 3-phospho-D-glycerate | cytosol | - | K3369_RS02630 | -
fructose-bisphosphate aldolase | β-D-fructofuranose 1,6-bisphosphate ⇌ D-glyceraldehyde 3-phosphate + glycerone phosphate | cytosol | - | (K3369_RS29135) or (K3369_RS18485) or (K3369_RS29115) | -
triose-phosphate isomerase | D-glyceraldehyde 3-phosphate ⇌ glycerone phosphate | cytosol | - | K3369_RS04875 | -
glucose-6-phosphate isomerase | α-D-glucose 6-phosphate ⇌ β-D-fructofuranose 6-phosphate | cytosol | - | K3369_RS26845 | -

Genes: K3369_RS06945, K3369_RS02630, K3369_RS29135, K3369_RS18485, K3369_RS29115, K3369_RS22980, K3369_RS24750, K3369_RS21845, K3369_RS16290, K3369_RS26845, K3369_RS04875